blankName (saracardoso/Metabolic_Models): Transport reactions (part 14 of 21)
Organism: Homo sapiens
4034 reactions and 586 genes.

2655. Vesicular Transport (MAR02290)
   ATP [peroxisome] + H2O [peroxisome] + taurocholate [peroxisome] -> ADP [peroxisome] + H+ [peroxisome] + Pi [peroxisome] + taurocholate [extracellular]
   Evidence: PMID 12663868, 14716480, 15209530, 15297262, 1599411, 17416343, 9068608

2656. Vesicular Transport (MAR02298)
   ATP [peroxisome] + H2O [peroxisome] + taurochenodeoxycholate [peroxisome] -> ADP [peroxisome] + H+ [peroxisome] + Pi [peroxisome] + taurochenodeoxycholate [extracellular]
   Evidence: PMID 15297262, 17416343

2657. Vesicular Transport (MAR02316), EC 3.1.1.13
   gamma-linolenate [lysosome] -> gamma-linolenate [endoplasmic reticulum]
   Evidence: PMID 11023036, 12739169, 12856180, 12883891, 1554704, 18021224, 4553030, 793184, 8725559, 8781017 Closed in the default model.

2658. Vesicular Transport (MAR02318), EC 3.1.1.13
   oleate [lysosome] -> oleate [endoplasmic reticulum]
   Evidence: PMID 11023036, 12739169, 12856180, 12883891, 1554704, 18021224, 4553030, 793184, 8725559, 8781017 Closed in the default model.

2659. Vesicular Transport (MAR02320), EC 3.1.1.13
   palmitolate [lysosome] -> palmitolate [endoplasmic reticulum]
   Evidence: PMID 11023036, 12739169, 12856180, 12883891, 1554704, 18021224, 4553030, 793184, 8725559, 8781017 Closed in the default model.

2660. Vesicular Transport (MAR02333)
   linolenate [lysosome] -> linolenate [endoplasmic reticulum]
   Evidence: PMID 11023036, 12739169, 12856180, 12883891, 1554704, 18021224, 4553030, 793184, 8725559, 8781017

2661. Vesicular Transport (MAR02335)
   dihomo-gamma-linolenate [lysosome] -> dihomo-gamma-linolenate [endoplasmic reticulum]
   Evidence: PMID 11023036, 12739169, 12856180, 12883891, 1554704, 18021224, 4553030, 793184, 8725559, 8781017

2662. Free Diffusion (MAR02346), EC 4.2.1.1
   formaldehyde [extracellular] <-> formaldehyde [cytosol]
   Evidence: PMID 10938543, 11493685, 12713833, 12747791, 14640555, 17259996, 17504134, 17826101, 7011879, 7672338

2663. MAR08532
   formaldehyde [cytosol] -> formaldehyde [mitochondria] Closed in the default model.

2664. MAR03867
   formaldehyde [cytosol] -> formaldehyde [peroxisome] Closed in the default model.

2665. MAR08531
   formaldehyde [cytosol] -> formaldehyde [lysosome] Closed in the default model.

2666. Facilitated Diffusion (MAR02351), EC 4.2.1.1
   Pi [cytosol] -> Pi [extracellular]
   Evidence: PMID 10938543, 11493685, 12713833, 12747791, 14640555, 17259996, 17504134, 17826101, 7011879, 7672338 Closed in the default model.

2667. Postulated Transport Reaction (MAR02379), EC 2.3.1.86
   palmitoleoyl-CoA [cytosol] -> palmitoleoyl-CoA [mitochondria] Closed in the default model.

2668. Utilized Transport (MAR02479)
   gamma-linolenoyl-CoA [cytosol] <-> gamma-linolenoyl-CoA [endoplasmic reticulum]
   Evidence: PMID 10049700, 10574970, 11389679, 11557028, 11564694, 12824232, 12930836, 14574404, 16288981, 911815

2669. Utilized Transport (MAR02481)
   dihomo-gamma-linolenoyl-CoA [cytosol] <-> dihomo-gamma-linolenoyl-CoA [endoplasmic reticulum]
   Evidence: PMID 10049700, 10574970, 11389679, 11557028, 11564694, 12824232, 12930836, 14574404, 16288981, 911815

2670. Phosphate Transport In/Out via Na+ Symporter (MAR04411)
   1.5 Na+ [extracellular] + Pi [extracellular] <-> 1.5 Na+ [cytosol] + Pi [cytosol]
   Genes: SLC20A1 or SLC20A2
   Evidence: PMID 12759754

2671. Transport of Acetylcarnitine from Peroxisomes to Cytosol (MAR04645)
   O-acetylcarnitine [peroxisome] <-> O-acetylcarnitine [cytosol]
   Genes: SLC25A20
   Evidence: PMID 11257506

2672. O-Acetylcarnintine Transport into Mitochondria via Diffusion (MAR00060), EC 3.1.3.2
   O-acetylcarnitine [cytosol] <-> O-acetylcarnitine [mitochondria]
   Genes: SLC25A20
   Evidence: PMID 14598172, 977593

2673. Transport of O-Acetylcarnitine (MAR09912)
   Na+ [cytosol] + O-acetylcarnitine [cytosol] <-> Na+ [extracellular] + O-acetylcarnitine [extracellular]
   Genes: SLC22A5

2674. Transport of Acetyl Carnitine (MAR11250)
   O-acetylcarnitine [extracellular] -> O-acetylcarnitine [cytosol] Closed in the default model.

2675. Transport of Dimethylnonanoylcarnitine from Peroxisomes to Cytosol (MAR04782)
   4,8-dimethylnonanoylcarnitine [peroxisome] <-> 4,8-dimethylnonanoylcarnitine [cytosol]
   Genes: SLC25A20

2676. Transport of Docosapentenoylcoa into Peroxisomes. (MAR04793)
   (4Z,7Z,10Z,13Z,16Z)-docosapentaenoyl-CoA [cytosol] + ATP [cytosol] + H2O [cytosol] -> (4Z,7Z,10Z,13Z,16Z)-docosapentaenoyl-CoA [peroxisome] + ADP [cytosol] + H+ [cytosol] + Pi [cytosol]
   Genes: ABCD1 and ABCD2
   Evidence: PMID 18854420

2677. Transport of 13-Docosenoylcoa into Peroxisomes (MAR04803)
   ATP [cytosol] + H2O [cytosol] + 13-Docosenoyl Coenzyme A [cytosol] -> ADP [cytosol] + H+ [cytosol] + Pi [cytosol] + 13-Docosenoyl Coenzyme A [peroxisome]
   Genes: ABCD1 and ABCD2
   Evidence: PMID 18854420

2678. Transport of Behenoylcoa into Peroxisomes (MAR04811)
   ATP [cytosol] + docosanoyl-CoA [cytosol] + H2O [cytosol] -> ADP [cytosol] + docosanoyl-CoA [peroxisome] + H+ [cytosol] + Pi [cytosol]
   Genes: ABCD1 and ABCD2
   Evidence: PMID 18854420

2679. Transport of Nervonylcoa into Peroxisomes (MAR06597)
   (15Z)-tetracosenoyl-CoA [cytosol] + ATP [cytosol] + H2O [cytosol] -> (15Z)-tetracosenoyl-CoA [peroxisome] + ADP [cytosol] + H+ [cytosol] + Pi [cytosol]
   Genes: ABCD1 and ABCD2
   Evidence: PMID 18854420

2680. Transport of Phytanoylcoa from Cytosol to Peroxisomes. (MAR06779)
   ATP [cytosol] + H2O [cytosol] + phytanoyl-CoA [cytosol] -> ADP [cytosol] + H+ [cytosol] + phytanoyl-CoA [peroxisome] + Pi [cytosol]
   Genes: ABCD3
   Evidence: PMID 11356164

2681. Transport of Stearidonylcoa into Peroxisomes. (MAR06816)
   (6Z,9Z,12Z,15Z)-octadecatetraenoyl-CoA [cytosol] + ATP [cytosol] + H2O [cytosol] -> ADP [cytosol] + H+ [cytosol] + Pi [cytosol] + (6Z,9Z,12Z,15Z)-octadecatetraenoyl-CoA [peroxisome]
   Genes: ABCD1

2682. Transport of Alanylalanine by the Apical Pept1 Amino Acid Transporters (MAR06862)
   H+ [extracellular] + D-alanyl-D-alanine [extracellular] -> H+ [cytosol] + D-alanyl-D-alanine [cytosol]
   Genes: SLC15A1
   Evidence: PMID 7858848, 14965252, 14977407, 10330047 Closed in the default model.

2683. Transport of L-Carnosine by the Apical Pept1 Amino Acid Transporters (MAR06871)
   H+ [extracellular] + carnosine [extracellular] -> carnosine [cytosol] + H+ [cytosol]
   Genes: SLC15A1
   Evidence: PMID 7858848, 14965252, 14977407, 10330047 Closed in the default model.

2684. Transport of Carnosine (MAR09821)
   carnosine [extracellular] <-> carnosine [cytosol]

2685. Transport of Glycyl-Glycine by the Apical Pept1 Amino Acid Transporters (MAR06899)
   Glycyl-Glycine [extracellular] -> Glycyl-Glycine [cytosol]
   Genes: SLC15A1
   Evidence: PMID 7858848, 14965252, 14977407, 10330047 Closed in the default model.

2686. Hydrolysis of Glycylycine for Uptake (MAR06898)
   H2O + Glycyl-Glycine -> 2 glycine  (cytosol)
   Genes: CNDP2 or CNDP1
   Evidence: PMID 6993048, 4652039, 4919261, 20178671, 12473676 Closed in the default model.

2687. Transport of Glycylphenylalanine by the Apical Pept1 Amino Acid Transporters (MAR06900)
   H+ [extracellular] + Glycyl-Phenylalanine [extracellular] -> H+ [cytosol] + Glycyl-Phenylalanine [cytosol]
   Genes: SLC15A1
   Evidence: PMID 7858848, 14965252, 14977407, 10330047 Closed in the default model.

2688. Transport of Glycylsarcosine by the Apical Pept1 Amino Acid Transporters (MAR06917)
   H+ [extracellular] + Glycylsarcosine [extracellular] -> H+ [cytosol] + Glycylsarcosine [cytosol]
   Genes: SLC15A1
   Evidence: PMID 7858848, 14965252, 14977407, 10330047

2689. Transport of L-Histidine by Hpt3 Or Hpt4 Peptide Transporters (MAR07101)
   H+ [lysosome] + histidine [lysosome] -> H+ [cytosol] + histidine [cytosol]
   Genes: SLC15A3 or SLC15A4
   Evidence: PMID 16289537, 12905028, 17681807

2690. Transport of Leucylglycine by the Apical Pept1 Amino Acid Transporters (MAR07148)
   H+ [extracellular] + Leucyl-Glycine [extracellular] -> H+ [cytosol] + Leucyl-Glycine [cytosol]
   Genes: SLC15A1
   Evidence: PMID 7858848, 14965252, 14977407, 10330047 Closed in the default model.

2691. Hydrolysis of Leucylglycine (MAR08979)
   H2O + Leucyl-Glycine -> glycine + leucine  (cytosol) Closed in the default model.

2692. Efflux of Alpha-Tocopherol into the Lyphatics in Chylomicrons (MAR07658)
   alpha-tocopherol [cytosol] + ATP [cytosol] + H2O [cytosol] -> ADP [cytosol] + alpha-tocopherol [extracellular] + H+ [cytosol] + Pi [cytosol]
   Genes: ABCA1
   Evidence: PMID 15213020, 17320165

2693. Transport of 3Aib_D into Mitochondria (MAR07751)
   D-3-amino-isobutanoate [cytosol] <-> D-3-amino-isobutanoate [mitochondria]

2694. Diffusion of S-Adenosyl-L-Homocysteine (MAR07805)
   SAH [mitochondria] -> SAH [cytosol]
   Evidence: PMID 8283303 Closed in the default model.

2695. Transport of Q10 (MAR07819)
   ubiquinone [extracellular] <-> ubiquinone [cytosol]

2696. Transport of dATP into Mitochondria (MAR07821)
   dATP [cytosol] -> dATP [mitochondria]
   Evidence: PMID 16816105, 17403938 Closed in the default model.

2697. Transport of dCTP into Mitochondria (MAR07823)
   dCTP [cytosol] -> dCTP [mitochondria]
   Evidence: PMID 16816105, 17403938 Closed in the default model.

2698. Transport of dGTP into Mitochondria (MAR07926)
   dGTP [cytosol] -> dGTP [mitochondria]
   Evidence: PMID 16816105, 17403938 Closed in the default model.

2699. Transport of Dihydroxyacetone Phosphate into Cytosol (MAR08111)
   DHAP [mitochondria] -> DHAP [cytosol] Closed in the default model.

2700. MAR04393
   DHAP [cytosol] -> DHAP [peroxisome]
   Evidence: PMID 17045662 Closed in the default model.

2701. Transport of Dihydroxyacetone Phosphate (MAR09825)
   DHAP [extracellular] <-> DHAP [cytosol]

2702. Transport of dTTP into Mitochondria (MAR08301)
   dTTP [cytosol] -> dTTP [mitochondria]
   Evidence: PMID 16816105, 17403938 Closed in the default model.

2703. Acid Phosphatase (FMN), Extracellular (MAR08969)
   H2O + FMN -> Pi + riboflavin  (extracellular)
   Genes: ACP1 or ALPI Closed in the default model.

2704. MAR06505
   riboflavin [cytosol] <-> riboflavin [extracellular]

2705. MAR08730
   ATP [cytosol] + H2O [cytosol] + riboflavin [extracellular] -> ADP [cytosol] + H+ [cytosol] + Pi [cytosol] + riboflavin [cytosol]
   Genes: SLC52A3 Closed in the default model.

2706. Secretion of Riboflavin (MAR09910)
   ATP [cytosol] + H2O [cytosol] + riboflavin [cytosol] -> ADP [cytosol] + H+ [cytosol] + Pi [cytosol] + riboflavin [extracellular]
   Genes: SLC52A1 or SLC52A2
   Evidence: PMID 21854757, 20463145 Closed in the default model.

2707. K Transport (MAR08976)
   H+ [cytosol] + K+ [extracellular] -> H+ [extracellular] + K+ [cytosol] Closed in the default model.

2708. Transport Reaction for Malate (MAR08980)
   malate [peroxisome] -> malate [cytosol]
   Evidence: PMID 17173541 Closed in the default model.

2709. Transport of NAD into Mitochondria (MAR08982)
   NAD+ [cytosol] -> NAD+ [mitochondria] Closed in the default model.

2710. (R)-Pantetheine Amidohydrolase (MAR08986)
   H2O + pantetheine -> pantothenate + cysteamine  (extracellular) Closed in the default model.

2711. Cysteamine:Oxygen Oxidoreductase, Extracellular (MAR07817)
   O2 + cysteamine -> H+ + hypotaurine  (extracellular) Closed in the default model.

2712. MAR04721
   Na+ [extracellular] + pantothenate [extracellular] -> Na+ [cytosol] + pantothenate [cytosol]
   Genes: SLC5A6
   Evidence: PMID 10334869, 12603856, 17024033, 9516450

2713. Release of Pantothenate (MAR07191)
   pantothenate [cytosol] -> pantothenate [extracellular]
   Evidence: PMID 21749321 Closed in the default model.

2714. MAR08930
   ATP [cytosol] + H2O [cytosol] + 2 Na+ [extracellular] + pantothenate [extracellular] -> ADP [cytosol] + H+ [cytosol] + 2 Na+ [cytosol] + pantothenate [cytosol] + Pi [cytosol]
   Genes: SLC5A6

2715. Transport of (R)-Pantothenate (MAR09057)
   pantothenate [extracellular] <-> pantothenate [cytosol]

2716. MAR09607
   2 Na+ [extracellular] + pantothenate [extracellular] -> 2 Na+ [cytosol] + pantothenate [cytosol]
   Genes: SLC5A6

2717. Pantothenate Sodium Symporter Ii (MAR01636)
   ATP [cytosol] + H2O [cytosol] + Na+ [extracellular] + pantothenate [extracellular] -> ADP [cytosol] + H+ [cytosol] + Na+ [cytosol] + pantothenate [cytosol] + Pi [cytosol]
   Genes: SLC5A6
   Evidence: PMID 10329687, 10334869, 12646417, 15561972, 9516450

2718. Diphopshate Transporter, Mitochondrial (MAR08987)
   PPi [cytosol] -> PPi [mitochondria] Closed in the default model.

2719. Phosphopantetheine Adenylyltransferase, Extracellular (MAR08990)
   ATP + H+ + phosphopantetheine -> PPi + dephospho-CoA  (extracellular) Closed in the default model.

2720. Transport of Ubiquinol into Lymph (MAR08991)
   ubiquinol [cytosol] <-> ubiquinol [extracellular]
   Evidence: PMID 17482886

2721. Secretion of Sulfocysteine into Extracellular Space (MAR08994)
   S-Sulfo-L-Cysteine [cytosol] -> S-Sulfo-L-Cysteine [extracellular]
   Evidence: PMID 2621485 Closed in the default model.

2722. Transport of Ubiquinol into Cytosol (MAR08997)
   ubiquinol [mitochondria] <-> ubiquinol [cytosol]

2723. Transport of Ubiquinone into Mitochondria (MAR08998)
   ubiquinone [cytosol] <-> ubiquinone [mitochondria]

2724. Transport of 3- (4-Hydroxyphenyl)Pyruvate (MAR08999)
   4-hydroxyphenylpyruvate [extracellular] <-> 4-hydroxyphenylpyruvate [cytosol]

2725. MAR06781
   4-hydroxyphenylpyruvate [cytosol] + H+ [cytosol] -> 4-hydroxyphenylpyruvate [mitochondria] + H+ [mitochondria] Closed in the default model.

2726. Transport of 3-Methyl-2-Oxobutanoate (MAR09000)
   3-methyl-2-oxobutyrate [extracellular] <-> 3-methyl-2-oxobutyrate [cytosol]

2727. MAR03746
   3-methyl-2-oxobutyrate [cytosol] <-> 3-methyl-2-oxobutyrate [mitochondria]

2728. 3-Methyl-2-Oxobutanoate Mitochondrial Transport via Proton Symport (MAR00045)
   3-methyl-2-oxobutyrate [cytosol] + H+ [cytosol] -> 3-methyl-2-oxobutyrate [mitochondria] + H+ [mitochondria]
   Evidence: PMID 8428987 Closed in the default model.

2729. Transport of 3-Methyl-2-Oxopentanoate (MAR09001)
   2-oxo-3-methylvalerate [extracellular] <-> 2-oxo-3-methylvalerate [cytosol]

2730. MAR08093
   2-oxo-3-methylvalerate [cytosol] + H+ [cytosol] -> 2-oxo-3-methylvalerate [mitochondria] + H+ [mitochondria] Closed in the default model.

2731. Transport of 4-Methyl-2-Oxopentanoate (MAR09003)
   4-methyl-2-oxopentanoate [extracellular] <-> 4-methyl-2-oxopentanoate [cytosol]

2732. MAR08099
   4-methyl-2-oxopentanoate [cytosol] + H+ [cytosol] -> 4-methyl-2-oxopentanoate [mitochondria] + H+ [mitochondria] Closed in the default model.

2733. Transport of 5-S-Methyl-5-Thioadenosine (MAR09004)
   5-methylthioadenosine [extracellular] -> 5-methylthioadenosine [cytosol] Closed in the default model.

2734. Transport of 5-Oxoprolinate (MAR09005)
   2 Na+ [extracellular] + 5-oxoproline [extracellular] <-> 5-oxoproline [cytosol] + 2 Na+ [cytosol]

2735. Transport of S-Adenosyl-L-Homocysteine (MAR09006)
   SAH [extracellular] -> SAH [cytosol] Closed in the default model.

2736. Transport of 5-Amino-1- (5-Phospho-D-Ribosyl)Imidazole-4-Carboxamide (MAR09007), EC 1.1.1.44
   AICAR [extracellular] -> AICAR [cytosol] Closed in the default model.

2737. Transport of Anthranilate (MAR09008)
   anthranilate [extracellular] <-> anthranilate [cytosol]

2738. Transport of N-Carbamoyl-L-Aspartate (MAR09009)
   N-carbamoyl-L-aspartate [extracellular] -> N-carbamoyl-L-aspartate [cytosol] Closed in the default model.

2739. Transport of Glyceraldehyde (MAR09060)
   Na+ [extracellular] + glyceraldehyde [extracellular] <-> glyceraldehyde [cytosol] + Na+ [cytosol]

2740. Transport of L-Kynurenine (MAR09274)
   kynurenine [extracellular] -> kynurenine [cytosol]
   Genes: SLC43A1 or SLC43A2 Closed in the default model.

2741. Transport of 3-Ureidopropionate (MAR09526)
   H+ [extracellular] + 3-ureidopropionate [extracellular] -> 3-ureidopropionate [cytosol] + H+ [cytosol] Closed in the default model.

2742. Transport of 3-Ureidopropionate (MAR09533)
   3-ureidopropionate [extracellular] -> 3-ureidopropionate [cytosol] Closed in the default model.

2743. Transport of 3-Hydroxyanthranilate (MAR09723)
   3-hydroxyanthranilate [extracellular] <-> 3-hydroxyanthranilate [cytosol]

2744. Transport of 2-Phospho-D-Glycerate (MAR09820)
   2-phospho-D-glycerate [extracellular] <-> 2-phospho-D-glycerate [cytosol]

2745. Transport of Choline Phosphate (MAR09822)
   phosphocholine [extracellular] <-> phosphocholine [cytosol]

2746. MAR08244
   phosphocholine [cytosol] <-> phosphocholine [lysosome]

2747. MAR08243
   phosphocholine [cytosol] <-> phosphocholine [Golgi apparatus]

2748. Choline Phosphate Intracellular Transport (MAR12097)
   phosphocholine [cytosol] <-> phosphocholine [nucleus]

2749. Transport of Cystine (MAR09823)
   L-cystathionine [extracellular] <-> L-cystathionine [cytosol]

2750. Transport of dCMP (MAR09824)
   dCMP [extracellular] -> dCMP [cytosol] Closed in the default model.

2751. DCMPtm (MAR13075)
   dCMP [mitochondria] <-> dCMP [cytosol]

2752. Transport of Dimethylglycine (MAR09826)
   dimethylglycine [extracellular] <-> dimethylglycine [cytosol]

2753. MAR08438
   dimethylglycine [cytosol] -> dimethylglycine [mitochondria] Closed in the default model.

2754. Transport of Fumarate (MAR09828)
   fumarate [extracellular] <-> fumarate [cytosol]

2755. MAR03971
   fumarate [cytosol] + Pi [mitochondria] -> fumarate [mitochondria] + Pi [cytosol]
   Genes: SLC25A10 Closed in the default model.

2756. MAR08741
   fumarate [cytosol] + sulfite [mitochondria] -> fumarate [mitochondria] + sulfite [cytosol]
   Genes: SLC25A10 Closed in the default model.

2757. MAR08742
   fumarate [cytosol] + sulfate [mitochondria] -> fumarate [mitochondria] + sulfate [cytosol]
   Genes: SLC25A10 Closed in the default model.

2758. Transport of Glycerophosphocholine (MAR09829)
   sn-glycerol-3-PC [extracellular] <-> sn-glycerol-3-PC [cytosol]

2759. Transport of D-Glucuronate (MAR09830)
   glucuronate [extracellular] <-> glucuronate [cytosol]

2760. MAR08887
   glucuronate [cytosol] + H+ [cytosol] <-> glucuronate [lysosome] + H+ [lysosome]
   Genes: SLC17A5

2761. MAR08886
   glucuronate [cytosol] -> glucuronate [endoplasmic reticulum] Closed in the default model.

2762. Transport of Xanthine (MAR09833)
   xanthine [extracellular] <-> xanthine [cytosol]

2763. MAR04647
   xanthine [cytosol] -> xanthine [peroxisome] Closed in the default model.

2764. Transport of XMP (MAR09834)
   xanthosine-5-phosphate [extracellular] -> xanthosine-5-phosphate [cytosol] Closed in the default model.

2765. Transport of Xanthosine (MAR09835)
   xanthosine [extracellular] <-> xanthosine [cytosol]

2766. Transport of 3-Phospho-D-Glycerate (MAR09836)
   3-phospho-D-glycerate [extracellular] <-> 3-phospho-D-glycerate [cytosol]

2767. MAR04367
   3-phospho-D-glycerate [cytosol] -> 3-phospho-D-glycerate [mitochondria]
   Evidence: PMID 4358819 Closed in the default model.

2768. Transport of UDP-Glucuronate (MAR09837)
   UDP-glucuronate [extracellular] <-> UDP-glucuronate [cytosol]

2769. MAR07568, EC 2.4.1.212
   UDP-glucuronate [cytosol] + UDP-N-acetylglucosamine [cytosol] -> 2 H+ [cytosol] + hyaluronan biosynthesis, precursor 1 [extracellular] + 2 UDP [cytosol]
   Genes: HAS3 or HAS1 or HAS2 Closed in the default model.

2770. MAR07569, EC 2.4.1.212
   hyaluronan biosynthesis, precursor 1 [extracellular] + UDP-glucuronate [cytosol] + UDP-N-acetylglucosamine [cytosol] -> 2 H+ [cytosol] + hyaluronate [extracellular] + 2 UDP [cytosol]
   Genes: HAS3 or HAS1 or HAS2 Closed in the default model.

2771. MAR07570
   hyaluronate [extracellular] -> hyaluronate [lysosome]

2772. MAR04123
   UDP-glucuronate [cytosol] -> UDP-glucuronate [endoplasmic reticulum]
   Evidence: PMID 16611737, 18307097 Closed in the default model.

2773. Transport of IMP (MAR09838)
   IMP [extracellular] <-> IMP [cytosol]

2774. Transport of Glycerophosphoric Acid (MAR09839)
   sn-glycerol-3-phosphate [extracellular] <-> sn-glycerol-3-phosphate [cytosol]

2775. MAR06389
   Pi [mitochondria] + sn-glycerol-3-phosphate [cytosol] -> Pi [cytosol] + sn-glycerol-3-phosphate [mitochondria]
   Genes: SLC37A1
   Evidence: PMID 12811562

2776. MAR08891
   sn-glycerol-3-phosphate [cytosol] -> sn-glycerol-3-phosphate [mitochondria] Closed in the default model.

2777. MAR05414
   sn-glycerol-3-phosphate [cytosol] -> sn-glycerol-3-phosphate [peroxisome]
   Evidence: PMID 17045662 Closed in the default model.

2778. Formation of Glycerol-3-Phosphate (MAR09958), EC 3.1.1.4
   Glycerol 2-Phosphate <-> sn-glycerol-3-phosphate  (cytosol)
   Evidence: PMID 182119, 3829393

2779. Transport of Nicotinate D-Ribonucleotide (MAR09840)
   nicotinate ribonucleotide [extracellular] <-> nicotinate ribonucleotide [cytosol]

2780. MAR04275
   nicotinate ribonucleotide [cytosol] <-> nicotinate ribonucleotide [nucleus]

2781. Transport of Orotidylic Acid (MAR09841)
   orotidine-5-phosphate [extracellular] -> orotidine-5-phosphate [cytosol] Closed in the default model.

2782. Heme Transport by ABCg2 (MAR09899)
   ATP [cytosol] + H2O [cytosol] + heme [cytosol] -> ADP [cytosol] + H+ [cytosol] + heme [extracellular] + Pi [cytosol]
   Genes: ABCG2

2783. Transport of L-Arginosuccinic Acid (MAR09911)
   argininosuccinate [cytosol] -> argininosuccinate [extracellular]

2784. Transport of Azelaic Acid (C08261, Azelate), Extracellular (MAR09929)
   azelaic acid [cytosol] <-> azelaic acid [extracellular]

2785. Secretion of 3-Methyl-Thio-Propionate (MAR09955), EC 3.1.1.3
   3-Methyl-Thio-Propionate [cytosol] -> 3-Methyl-Thio-Propionate [extracellular]
   Evidence: PMID 3899101, 3085650, 1770796, 3689352 Closed in the default model.

2786. Transport of Phenyl Lactate (MAR09960), EC 3.1.1.4
   H+ [cytosol] + Phenyllactate [cytosol] -> H+ [extracellular] + Phenyllactate [extracellular] Closed in the default model.

2787. Transport of 21-Hydroxypregnenolone, Active Transport (MAR09965), EC 3.1.1.4
   21-hydroxypregnenolone [cytosol] + ATP [cytosol] + H2O [cytosol] -> ADP [cytosol] + H+ [cytosol] + Pi [cytosol] + 21-hydroxypregnenolone [extracellular] Closed in the default model.

2788. Transport of 21-Hydroxypregnenolone, Diffusion (MAR09966), EC 3.1.1.4
   21-hydroxypregnenolone [cytosol] -> 21-hydroxypregnenolone [extracellular] Closed in the default model.

2789. Transport of 3- (4-Hydroxyphenyl)Lactate (MAR09968), EC 3.1.1.4
   4-hydroxyphenyllactate [cytosol] + H+ [cytosol] <-> H+ [extracellular] + 4-hydroxyphenyllactate [extracellular]

2790. Transport of 3- (3-Hydroxy-Phenyl)Propionate Hydroxy Derivative Glucuronide into Urine (MAR09970), EC 3.1.1.4
   3-(3-Hydroxy-Phenyl)Propionate Hydroxy Derivative Glucuronide [cytosol] <-> 3-(3-Hydroxy-Phenyl)Propionate Hydroxy Derivative Glucuronide [extracellular]
   Evidence: PMID 11375750

2791. Transpot of 3-Hydroxypropionate (MAR09972), EC 3.1.1.4
   hydracrylate [cytosol] <-> hydracrylate [extracellular]

2792. Transport of 3-Methoxytyramine, Diffusion (MAR09976), EC 3.1.1.4
   3-methoxytyramine [cytosol] -> 3-methoxytyramine [extracellular] Closed in the default model.

2793. Transport of 3-Ureidoisobutyrate, Diffusion (MAR09977), EC 3.1.1.4
   3-ureidoisobutyrate [cytosol] -> 3-ureidoisobutyrate [extracellular] Closed in the default model.

2794. Diffusion of 4-Acetamidobutanoate (MAR09978), EC 3.1.1.4
   4-acetamidobutanoate [extracellular] <-> 4-acetamidobutanoate [cytosol]

2795. Transport of 4- (Trimethylammonio)Butanoate, Sodium Symport (MAR09979), EC 3.1.1.4
   gamma-butyrobetaine [cytosol] + Na+ [cytosol] -> Na+ [extracellular] + gamma-butyrobetaine [extracellular] Closed in the default model.

2796. Transport of 4- (Trimethylammonio)Butanoate, Proton Symport (MAR09980), EC 3.1.1.4
   gamma-butyrobetaine [cytosol] + H+ [cytosol] <-> H+ [extracellular] + gamma-butyrobetaine [extracellular]

2797. Transport of 5, 6-Dihydrouracil, Sodium Symport (MAR09983), EC 3.1.1.4
   5,6-Dihydrouracil [cytosol] + Na+ [cytosol] -> Na+ [extracellular] + 5,6-Dihydrouracil [extracellular] Closed in the default model.

2798. Transport of 5, 6-Dihydrouracil, Diffusion (MAR09984), EC 3.1.1.4
   5,6-Dihydrouracil [cytosol] <-> 5,6-Dihydrouracil [extracellular]

2799. Transport of 5(S)-HPETE, Active Transport (MAR09986), EC 3.1.1.4
   5(S)-HPETE [cytosol] + ATP [cytosol] + H2O [cytosol] -> ADP [cytosol] + H+ [cytosol] + Pi [cytosol] + 5(S)-HPETE [extracellular]
   Evidence: PMID 9831619, 5555776, 23104810 Closed in the default model.

2800. Transport of 5(S)-HPETE, Diffusion (MAR09987), EC 3.1.1.4
   5(S)-HPETE [cytosol] -> 5(S)-HPETE [extracellular] Closed in the default model.

2801. D-Arabitol Transport via Diffusion (MAR09990), EC 3.1.1.4
   D-Arabitol [extracellular] -> D-Arabitol [cytosol] Closed in the default model.

2802. D-Arabitol Transport in via Proton Symporter (MAR09991), EC 3.1.1.4
   H+ [extracellular] + D-Arabitol [extracellular] <-> H+ [cytosol] + D-Arabitol [cytosol]

2803. Transport of N-Acetyl-L-Glutamate, Diffusion (MAR09993), EC 3.1.1.4
   N-acetyl-L-glutamate [cytosol] <-> N-acetyl-L-glutamate [extracellular]

2804. Intra-Cellular Transport of Acetyl-Glycine (MAR09994), EC 3.1.1.4
   Acetyl-Glycine [mitochondria] <-> Acetyl-Glycine [cytosol]
   Evidence: PMID 24816252

2805. Extracellular Transport of Acetyl-Glycine (MAR09995), EC 3.1.1.4
   Acetyl-Glycine [cytosol] <-> Acetyl-Glycine [extracellular]
   Evidence: PMID 24816252

2806. Intracellular Transport of Acetyl-Lysine (MAR09997), EC 3.1.1.4
   Acetyl-L-Lysine [mitochondria] -> Acetyl-L-Lysine [cytosol] Closed in the default model.

2807. Transport of Acetyl-Lysine, Extracellular (MAR09996), EC 3.1.1.4
   Acetyl-L-Lysine [cytosol] -> Acetyl-L-Lysine [extracellular] Closed in the default model.

2808. Diffusion of N(2)-Acetyl-L-Ornithine (MAR09998), EC 3.1.1.4
   N-acetylornithine [cytosol] <-> N-acetylornithine [extracellular]

2809. Intra-Cellular Transport of Acetyl-Threonine (MAR09999), EC 3.1.1.4
   Acetyl-Threonine [mitochondria] -> Acetyl-Threonine [cytosol]
   Evidence: PMID 24816252 Closed in the default model.

2810. Extracellular Transport of Acetyl-Threonine (MAR10000), EC 3.1.1.4
   Acetyl-Threonine [cytosol] -> Acetyl-Threonine [extracellular]
   Evidence: PMID 24816252 Closed in the default model.

2811. Transport of Adipic Acid, Diffusion (MAR10001), EC 3.1.1.4
   Adipic Acid [cytosol] <-> Adipic Acid [extracellular]
   Evidence: PMID 20086080, 16829065, 19801636, 10446294

2812. Secretion of 2-Hydroxyadipic Acid (MAR10002), EC 3.1.1.4
   2-Hydroxyadipic Acid [cytosol] -> 2-Hydroxyadipic Acid [extracellular] Closed in the default model.

2813. Transport of Allantoin (MAR10003), EC 3.1.1.4
   allantoin [cytosol] <-> allantoin [extracellular]

2814. Transport of S-Adenosyl-L-Methionine, Paracellular Transport (MAR10004), EC 3.1.1.4
   SAM [cytosol] -> SAM [extracellular]
   Evidence: PMID 15901349 Closed in the default model.

2815. Secretion of 19-Hydroxyandrost-4-Ene-3, 17-Dione (MAR10005), EC 3.1.2.2
   19-Hydroxyandrost-4-Ene-3,17-Dione [cytosol] -> 19-Hydroxyandrost-4-Ene-3,17-Dione [extracellular] Closed in the default model.

2816. Transport of Biliverdin (MAR10006), EC 3.1.2.2
   biliverdin [cytosol] + Na+ [cytosol] -> Na+ [extracellular] + biliverdin [extracellular] Closed in the default model.

2817. (S)-2-Aminobutanoate (MAR10007), EC 3.1.2.2
   (S)-2-aminobutanoate [cytosol] <-> (S)-2-aminobutanoate [extracellular]

2818. Transport of N-Acetylmethionine, Extracellular (MAR10008), EC 3.1.4.2
   Na+ [cytosol] + N-acetylmethionine [cytosol] -> Na+ [extracellular] + N-acetylmethionine [extracellular]
   Genes: SLC13A3
   Evidence: PMID 15337171, 21554324 Closed in the default model.

2819. Transport of N-Acetylmethionine, Intracellular (MAR10009), EC 3.5.1.17
   N-acetylmethionine [cytosol] <-> N-acetylmethionine [mitochondria]
   Evidence: PMID 15337171, 21554324

2820. Transport of Lithocholate, Intracellular (MAR10012)
   lithocholate [endoplasmic reticulum] -> lithocholate [cytosol] Closed in the default model.

2821. Transport of Lithocholate, Intracellular (MAR10013)
   lithocholate [peroxisome] -> lithocholate [cytosol] Closed in the default model.

2822. Transport of Deoxycholate (MAR10014)
   3alpha,12alpha-dihydroxy-5beta-cholanate [cytosol] + ATP [cytosol] + H2O [cytosol] -> ADP [cytosol] + H+ [cytosol] + Pi [cytosol] + 3alpha,12alpha-dihydroxy-5beta-cholanate [extracellular]
   Genes: ABCB11 or ABCC3 or ABCC11 Closed in the default model.

2823. Transport of 13(S)-HPODE, Active (MAR10016)
   13(S)-HPODE [cytosol] + ATP [cytosol] + H2O [cytosol] -> ADP [cytosol] + H+ [cytosol] + Pi [cytosol] + 13(S)-HPODE [extracellular]
   Evidence: PMID 9831619, 5555776, 23104810 Closed in the default model.

2824. Transport of 13(S)-HPODE, Diffusion (MAR10017)
   13(S)-HPODE [cytosol] <-> 13(S)-HPODE [extracellular]

2825. Transport of 5(S)-HETE, Active Transport (MAR10018)
   5(S)-HETE [cytosol] + ATP [cytosol] + H2O [cytosol] -> ADP [cytosol] + H+ [cytosol] + Pi [cytosol] + 5(S)-HETE [extracellular]
   Evidence: PMID 9831619, 5555776, 23104810 Closed in the default model.

2826. Transport of 5(S)-HETE, Diffusion (MAR10019)
   5(S)-HETE [cytosol] <-> 5(S)-HETE [extracellular]

2827. Transport of Taurodeoxycholate (MAR10020)
   ATP [cytosol] + H2O [cytosol] + taurodeoxycholate [cytosol] -> ADP [cytosol] + H+ [cytosol] + Pi [cytosol] + taurodeoxycholate [extracellular]
   Genes: ABCB11 or ABCC3 or ABCC11 Closed in the default model.

2828. Transport of Prostaglandin A2, Intracellular (MAR10032)
   prostaglandin A2 [mitochondria] -> prostaglandin A2 [cytosol] Closed in the default model.

2829. Transport of Lipoxin A4, Proton Symport (MAR10136)
   H+ [cytosol] + lipoxin A4 [cytosol] <-> H+ [extracellular] + lipoxin A4 [extracellular]
   Evidence: PMID 7810593

2830. Transport of Lipoxin B4, Proton Symport (MAR10137)
   H+ [cytosol] + lipoxin B4 [cytosol] -> H+ [extracellular] + lipoxin B4 [extracellular]
   Evidence: PMID 7810593 Closed in the default model.

2831. Transport of Anandamide, Diffusion (MAR10140)
   anandamide [cytosol] <-> anandamide [extracellular]
   Evidence: PMID 15979096, 15930521

2832. Transport of 5, 6-EET, Active Transport (MAR10141)
   5,6-EET [cytosol] + ATP [cytosol] + H2O [cytosol] -> ADP [cytosol] + H+ [cytosol] + Pi [cytosol] + 5,6-EET [extracellular]
   Evidence: PMID 9831619, 5555776, 23104810 Closed in the default model.

2833. Transport of 5, 6-EET, Diffusion (MAR10142)
   5,6-EET [cytosol] <-> 5,6-EET [extracellular]

2834. Transport of 8, 9-EET, Diffusion (MAR10143)
   8,9-EET [cytosol] <-> 8,9-EET [extracellular]

2835. Transport of 8, 9-EET, Active Transport (MAR10144)
   8,9-EET [cytosol] + ATP [cytosol] + H2O [cytosol] -> ADP [cytosol] + H+ [cytosol] + Pi [cytosol] + 8,9-EET [extracellular]
   Evidence: PMID 9831619, 5555776, 23104810 Closed in the default model.

2836. Transport of 9 (10)-Epome, Active Transport (MAR10148)
   9(10)-EpOME [cytosol] + ATP [cytosol] + H2O [cytosol] -> ADP [cytosol] + H+ [cytosol] + Pi [cytosol] + 9(10)-EpOME [extracellular]
   Evidence: PMID 9831619, 5555776, 23104810 Closed in the default model.

2837. Transport of 9 (10)-Epome, Diffusion (MAR10149)
   9(10)-EpOME [cytosol] <-> 9(10)-EpOME [extracellular]

2838. Transport of 12 (13)-Epome, FATP (MAR10150)
   12(13)-EpOME [cytosol] + ATP [cytosol] + H2O [cytosol] -> ADP [cytosol] + H+ [cytosol] + Pi [cytosol] + 12(13)-EpOME [extracellular]
   Evidence: PMID 9831619, 5555776, 23104810 Closed in the default model.

2839. Transport of 12 (13)-Epome, Diffusion (MAR10151)
   12(13)-EpOME [cytosol] <-> 12(13)-EpOME [extracellular]

2840. Transport of 6-Oxo-Prostaglandin F1Alpha, Intracellular (MAR10153)
   6-oxo-prostaglandin F1alpha [endoplasmic reticulum] <-> 6-oxo-prostaglandin F1alpha [cytosol]

2841. Transport of 5Beta-Cholestane-3Alpha, 7Alpha, 12Alpha, 24S, 25-Pentol, Active Transport (MAR10155)
   ATP [cytosol] + H2O [cytosol] + 5beta-cholestane-3alpha,7alpha,12alpha,24s,25-pentol [cytosol] -> ADP [cytosol] + H+ [cytosol] + Pi [cytosol] + 5beta-cholestane-3alpha,7alpha,12alpha,24s,25-pentol [extracellular]
   Genes: ABCB11 or ABCC3 or ABCC11 Closed in the default model.

2842. Active Transport of 8-Dehydrocholesterol (MAR10157)
   ATP [cytosol] + H2O [cytosol] + 8-Dehydrocholesterol [cytosol] -> ADP [cytosol] + H+ [cytosol] + Pi [cytosol] + 8-Dehydrocholesterol [extracellular] Closed in the default model.

2843. Transport of 8-Dehydrocholesterol, Diffusion (MAR10158)
   8-Dehydrocholesterol [cytosol] -> 8-Dehydrocholesterol [extracellular] Closed in the default model.

2844. Transport of Acetyl-Alanine (MAR10159)
   N-acetyl-L-alanine [cytosol] -> N-acetyl-L-alanine [extracellular] Closed in the default model.

2845. Transport of N-Acetyl-L-Asparagine (MAR10160)
   N-acetyl-L-asparagine [cytosol] -> N-acetyl-L-asparagine [extracellular] Closed in the default model.

2846. Transport for Beta-Hydroxy-Beta-Methylbutyrate (MAR10161)
   beta-hydroxy-beta-methylbutyrate [cytosol] <-> beta-hydroxy-beta-methylbutyrate [extracellular]

2847. Transport of 6-Trans-Leukotriene B4, Active Transport (MAR10163)
   6-trans-LTB4 [cytosol] + ATP [cytosol] + H2O [cytosol] -> ADP [cytosol] + H+ [cytosol] + Pi [cytosol] + 6-trans-LTB4 [extracellular]
   Evidence: PMID 7966417

2848. Transport of Cis, Cis-11, 14-Eicosadienoyl Coenzyme A, Active Transport (MAR10166)
   ATP [cytosol] + H2O [cytosol] + Cis,Cis-11,14-Eicosadienoic Acid [cytosol] -> ADP [cytosol] + H+ [cytosol] + Pi [cytosol] + Cis,Cis-11,14-Eicosadienoic Acid [extracellular]
   Evidence: PMID 24653705, 9831619, 5555776, 23104810 Closed in the default model.

2849. Transport of Cis, Cis-11, 14-Eicosadienoyl Coenzyme A, Diffusion (MAR10167)
   Cis,Cis-11,14-Eicosadienoic Acid [cytosol] <-> Cis,Cis-11,14-Eicosadienoic Acid [extracellular]

2850. Transport of Androsterone Sulfate (MAR10169)
   androsterone sulfate [cytosol] <-> androsterone sulfate [extracellular]
   Evidence: PMID 20649839, 16317684

2851. Transport of 5, 12, 20-Trihete, Active Transport (MAR10170)
   5,12,20-TriHETE [cytosol] + ATP [cytosol] + H2O [cytosol] -> ADP [cytosol] + H+ [cytosol] + Pi [cytosol] + 5,12,20-TriHETE [extracellular]
   Evidence: PMID 7966417 Closed in the default model.

2852. Transport of Leukotriene B5, Active Transport (MAR10172)
   ATP [cytosol] + H2O [cytosol] + leukotriene B5 [cytosol] -> ADP [cytosol] + H+ [cytosol] + Pi [cytosol] + leukotriene B5 [extracellular]
   Evidence: PMID 7966417

2853. Intracellular Transport of Cortisone (MAR10175)
   cortisone [endoplasmic reticulum] <-> cortisone [cytosol]
   Evidence: PMID 20649839, 16317684

2854. Extracellular Transport of Cortisone (MAR10174)
   cortisone [cytosol] <-> cortisone [extracellular]
   Evidence: PMID 20649839, 16317684

2855. Transport of Dodecanedioic Acid by FATP (MAR10176)
   ATP [cytosol] + H2O [cytosol] + Dodecanedioic Acid [cytosol] -> ADP [cytosol] + H+ [cytosol] + Pi [cytosol] + Dodecanedioic Acid [extracellular]
   Evidence: PMID 24653705, 9831619, 5555776, 23104810 Closed in the default model.

2856. Transport of Dodecanedioic Acid by Diffusion (MAR10177)
   Dodecanedioic Acid [cytosol] <-> Dodecanedioic Acid [extracellular]

2857. Transport of N-Formimidoyl-L-Glutamate (MAR10355)
   N-formimino-L-glutamate [cytosol] -> N-formimino-L-glutamate [extracellular] Closed in the default model.

2858. Transport of Galactitol (MAR10356)
   galactitol [cytosol] <-> galactitol [extracellular]

2859. Transport of Glycerol-2-Phosphate (MAR10359)
   2 H+ [cytosol] + Glycerol 2-Phosphate [cytosol] -> 2 H+ [extracellular] + Glycerol 2-Phosphate [extracellular] Closed in the default model.

2860. Transport of Methylmalonate, Antiport with Phsophate (MAR10366)
   methylmalonate [cytosol] + Pi [extracellular] -> Pi [cytosol] + methylmalonate [extracellular]
   Evidence: PMID 18213522 Closed in the default model.

2861. Transport of Hexadecanediocacid by FATP (MAR10368)
   ATP [cytosol] + H2O [cytosol] + Hexadecanediocacid [cytosol] -> ADP [cytosol] + H+ [cytosol] + Pi [cytosol] + Hexadecanediocacid [extracellular]
   Evidence: PMID 24653705, 9831619, 5555776, 23104810 Closed in the default model.

2862. Transport of Hexadecanediocacid by Diffusion (MAR10369)
   Hexadecanediocacid [cytosol] <-> Hexadecanediocacid [extracellular]
   Evidence: PMID 10331655, 11478366

2863. Transport of Homogentisate (MAR10370)
   homogentisate [cytosol] <-> homogentisate [extracellular]

2864. Transport of Homocitrulline (MAR10372)
   Homocitrulline [cytosol] <-> Homocitrulline [extracellular]

2865. 3- (3-Hydroxyphenyl)Propionate Transport via Proton Symport, Reversible into Caco 2 Cells (MAR10373)
   H+ [extracellular] + 3-(3-Hydroxy-Phenyl)Propionate [extracellular] <-> H+ [cytosol] + 3-(3-Hydroxy-Phenyl)Propionate [cytosol]
   Evidence: PMID 15479001, 12663291, 12739169

2866. Transport of Hexanoate, Peroxisome (MAR10376)
   hexanoyl-CoA [peroxisome] -> hexanoyl-CoA [cytosol] Closed in the default model.

2867. MAR00169
   hexanoyl-CoA [cytosol] <-> hexanoyl-CoA [mitochondria]
   Genes: DBI

2868. Transport of Hexanoate, Cytosol (MAR10375)
   hexanoyl-CoA [cytosol] <-> hexanoyl-CoA [extracellular]

2869. Transport of W-Carboxy Leukotriene B4, Active Transport (MAR10380)
   20-COOH-LTB4 [cytosol] + ATP [cytosol] + H2O [cytosol] -> ADP [cytosol] + H+ [cytosol] + Pi [cytosol] + 20-COOH-LTB4 [extracellular]
   Evidence: PMID 7966417 Closed in the default model.

2870. Transport of W-Hydroxyl Leukotriene B4, Intracellular Transport (MAR10382)
   20-OH-LTB4 [endoplasmic reticulum] + ATP [endoplasmic reticulum] + H2O [endoplasmic reticulum] -> 20-OH-LTB4 [cytosol] + ADP [endoplasmic reticulum] + H+ [endoplasmic reticulum] + Pi [endoplasmic reticulum]
   Evidence: PMID 7966417 Closed in the default model.